Peptide metabolism in Escherichia coli DEC11C
Subsystem of AGORA2 Escherichia coli DEC11C, a genome-scale metabolic model of Escherichia coli DEC11C, version 2.01. It holds 18 reactions and 10 genes.

reaction | equation | compartment | EC | gene rule | PMID
Hydrolysis of L-alanyl-L-aspartate | L-alanyl-L-aspartate + H2O <=> L-alanine + L-aspartate | cytosol | 3.4.11.23 | (WP_001018194.1 or BD61_RS24595) or BD61_RS02390 or BD61_RS12565 or BD61_RS20570 or BD61_RS23935 or BD61_RS21095 or (BD61_RS11915 or WP_000133579.1) or (BD61_RS21095 or BD61_RS02155) | -
Hydrolysis of L-alanyl-L-glutamine | L-alanyl-L-glutamine + H2O <=> L-alanine + L-glutamine | cytosol | 3.4.11.23 | (WP_001018194.1 or BD61_RS24595) or BD61_RS02390 or BD61_RS12565 or BD61_RS20570 or BD61_RS23935 or BD61_RS21095 or (BD61_RS11915 or WP_000133579.1) or (BD61_RS21095 or BD61_RS02155) | -
Hydrolysis of L-alanyl-L-glutamate | L-alanyl-L-glutamate + H2O <=> L-alanine + L-glutamate | cytosol | 3.4.11.23 | (WP_001018194.1 or BD61_RS24595) or BD61_RS02390 or BD61_RS12565 or BD61_RS20570 or BD61_RS23935 or BD61_RS21095 or (BD61_RS11915 or WP_000133579.1) or (BD61_RS21095 or BD61_RS02155) | -
Hydrolysis of L-alanylglycine | L-alanylglycine + H2O <=> L-alanine + Glycine | cytosol | 3.4.11.23 | (BD61_RS24595 or WP_001018194.1) or BD61_RS02390 or BD61_RS12565 or BD61_RS20570 or BD61_RS23935 or BD61_RS21095 or (WP_000133579.1 or BD61_RS11915) or (BD61_RS02155 or BD61_RS21095) | -
Hydrolysis of L-alanyl-L-histidine | L-alanyl-L-histidine + H2O <=> L-alanine + L-histidine | cytosol | 3.4.11.23 | (WP_001018194.1 or BD61_RS24595) or BD61_RS02390 or BD61_RS12565 or BD61_RS20570 or BD61_RS23935 or BD61_RS21095 or (WP_000133579.1 or BD61_RS11915) or (BD61_RS02155 or BD61_RS21095) | -
Hydrolysis of L-alanyl-L-leucine | L-alanyl-L-leucine + H2O <=> L-alanine + L-leucine | cytosol | 3.4.11.23 | (BD61_RS24595 or WP_001018194.1) or BD61_RS02390 or BD61_RS12565 or BD61_RS20570 or BD61_RS23935 or BD61_RS21095 or (BD61_RS11915 or WP_000133579.1) or (BD61_RS21095 or BD61_RS02155) | -
Hydrolysis of L-alanyl-L-threonine | L-alanyl-L-threonine + H2O <=> L-alanine + L-threonine | cytosol | 3.4.11.23 | (BD61_RS24595 or WP_001018194.1) or BD61_RS02390 or BD61_RS12565 or BD61_RS20570 or BD61_RS23935 or BD61_RS21095 or (WP_000133579.1 or BD61_RS11915) or (BD61_RS02155 or BD61_RS21095) | -
Hydrolysis of L-methionyl-L-alanine | H2O + L-methionyl-L-alanine <=> L-alanine + L-methionine | cytosol | 3.4.11.23 | (WP_001018194.1 or BD61_RS24595) or BD61_RS02390 or BD61_RS12565 or BD61_RS20570 or BD61_RS23935 or BD61_RS21095 or (BD61_RS11915 or WP_000133579.1) or (BD61_RS21095 or BD61_RS02155) | -
Hydrolysis of Glycyl-L-methionine | Glycyl-L-methionine + H2O <=> Glycine + L-methionine | cytosol | 3.4.11.23 | (WP_001018194.1 or BD61_RS24595) or BD61_RS02390 or BD61_RS12565 or BD61_RS20570 or BD61_RS23935 or BD61_RS21095 or (WP_000133579.1 or BD61_RS11915) or (BD61_RS02155 or BD61_RS21095) | -
Hydrolysis of Glycyl-L-asparagine | Glycyl-L-asparagine + H2O <=> L-asparagine + Glycine | cytosol | 3.4.11.23 | (WP_001018194.1 or BD61_RS24595) or BD61_RS02390 or BD61_RS12565 or BD61_RS20570 or BD61_RS23935 or BD61_RS21095 or (WP_000133579.1 or BD61_RS11915) or (BD61_RS21095 or BD61_RS02155) | -
Hydrolysis of Glycyl-L-aspartate | Glycyl-L-aspartate + H2O <=> L-aspartate + Glycine | cytosol | 3.4.11.23 | (BD61_RS24595 or WP_001018194.1) or BD61_RS02390 or BD61_RS12565 or BD61_RS20570 or BD61_RS23935 or BD61_RS21095 or (WP_000133579.1 or BD61_RS11915) or (BD61_RS02155 or BD61_RS21095) | -
Hydrolysis of Glycyl-L-glutamine | Glycyl-L-glutamine + H2O <=> L-glutamine + Glycine | cytosol | 3.4.11.23 | (BD61_RS24595 or WP_001018194.1) or BD61_RS02390 or BD61_RS12565 or BD61_RS20570 or BD61_RS23935 or BD61_RS21095 or (WP_000133579.1 or BD61_RS11915) or (BD61_RS21095 or BD61_RS02155) | -
Hydrolysis of Glycyl-L-glutamate | Glycyl-L-glutamate + H2O <=> L-glutamate + Glycine | cytosol | 3.4.11.23 | (BD61_RS24595 or WP_001018194.1) or BD61_RS02390 or BD61_RS12565 or BD61_RS20570 or BD61_RS23935 or BD61_RS21095 or (WP_000133579.1 or BD61_RS11915) or (BD61_RS02155 or BD61_RS21095) | -
Hydrolysis of Glycylleucine | Glycylleucine + H2O <=> Glycine + L-leucine | cytosol | 3.4.11.2 | (WP_001018194.1 or BD61_RS24595) or BD61_RS02390 or BD61_RS12565 or BD61_RS20570 or BD61_RS23935 or BD61_RS21095 or (BD61_RS11915 or WP_000133579.1) or (BD61_RS21095 or BD61_RS02155) | -
Hydrolysis of Glycylphenylalanine | Glycylphenylalanine + H2O <=> Glycine + L-phenylalanine | cytosol | 3.4.11.2 | (WP_001018194.1 or BD61_RS24595) or BD61_RS02390 or BD61_RS12565 or BD61_RS20570 or BD61_RS23935 or BD61_RS21095 or (BD61_RS11915 or WP_000133579.1) or (BD61_RS02155 or BD61_RS21095) | -
Hydrolysis of Prolylglycine | Glycylproline + H2O <=> Glycine + L-proline | cytosol | 3.4.13.18 | (BD61_RS24595 or WP_001018194.1) or BD61_RS02390 or BD61_RS12565 or BD61_RS20570 or BD61_RS23935 or BD61_RS21095 or (BD61_RS11915 or WP_000133579.1) or (BD61_RS02155 or BD61_RS21095) | -
Hydrolysis of Glycyl-L-tyrosine | Glycyl-L-tyrosine + H2O <=> Glycine + L-tyrosine | cytosol | 3.4.11.23 | (BD61_RS24595 or WP_001018194.1) or BD61_RS02390 or BD61_RS12565 or BD61_RS20570 or BD61_RS23935 or BD61_RS21095 or (WP_000133579.1 or BD61_RS11915) or (BD61_RS21095 or BD61_RS02155) | -
Gly-Cys aminopeptidase | Gly-Cys + H2O => L-cysteine + Glycine | cytosol | - | (WP_001018194.1 or BD61_RS24595) or BD61_RS02390 or BD61_RS12565 or BD61_RS20570 or BD61_RS23935 or BD61_RS21095 or (BD61_RS11915 or WP_000133579.1) or (BD61_RS02155 or BD61_RS21095) | -